Cardiolipin Biosynthesis CL(a-13:0/14:0/i-18:0/i-18:0) (SMP0309670)

Organism: Mus musculus
Category: Metabolite Pathway / Metabolic

Description:
Cardiolipin (CL) is an important component of the inner mitochondrial membrane where it constitutes about 20% of the total lipid composition. It is essential for the optimal function of numerous enzymes that are involved in mitochondrial energy metabolism (Wikipedia). Cardiolipin biosynthesis occurs mainly in the mitochondria, but there also exists an alternative synthesis route for CDP-diacylglycerol that takes place in the endoplasmic reticulum. This second route may supplement this pathway. All membrane-localized enzymes are coloured dark green in the image. First, dihydroxyacetone phosphate (or glycerone phosphate) from glycolysis is used by the cytosolic enzyme glycerol-3-phosphate dehydrogenase [NAD(+)] to synthesize sn-glycerol 3-phosphate. Second, the mitochondrial outer membrane enzyme glycerol-3-phosphate acyltransferase esterifies an acyl-group to the sn-1 position of sn-glycerol 3-phosphate to form 1-acyl-sn-glycerol 3-phosphate (lysophosphatidic acid or LPA). Third, the enzyme 1-acyl-sn-glycerol-3-phosphate acyltransferase converts LPA into phosphatidic acid (PA or 1,2-diacyl-sn-glycerol 3-phosphate) by esterifying an acyl-group to the sn-2 position of the glycerol backbone. PA is then transferred to the inner mitochondrial membrane to continue cardiolipin synthesis. Fourth, magnesium-dependent phosphatidate cytidylyltransferase catalyzes the conversion of PA into CDP-diacylglycerol. Fifth, CDP-diacylglycerol--glycerol-3-phosphate 3-phosphatidyltransferase synthesizes phosphatidylglycerophosphate (PGP). Sixth, phosphatidylglycerophosphatase and protein-tyrosine phosphatase dephosphorylates PGP to form phosphatidylglycerol (PG). Last, cardiolipin synthase catalyzes the synthesis of cardiolipin by transferring a phosphatidyl group from a second CDP-diacylglycerol to PG. It requires a divalent metal cation cofactor.

References:
PMID 3027100, PMID 3755721, PMID 3015943, PMID 1721057, PMID 16682971, PMID 16141072